Cardiolipin Biosynthesis CL(10:0/a-15:0/18:0/18:0) (PW181328)

Organism: Homo sapiens
Category: Metabolic

Reactions among these elements:
1. Dihydroxyacetone phosphate + NADH => Glycerol 3-phosphate + NAD; enzyme: Glycerol-3-phosphate dehydrogenase [NAD(+)], cytoplasmic (GPD1)
2. Decanoyl-CoA + Glycerol 3-phosphate => Coenzyme A + LysoPA(10:0/0:0); enzyme: Glycerol-3-phosphate acyltransferase (GPAM), glycerol-3-phosphate acyltransferase
3. LysoPA(10:0/0:0) + Anteisopentadecanoyl-CoA => Coenzyme A + PA(10:0/a-15:0); enzyme: 1-Acyl-sn-glycerol-3-phosphate acyltransferase epsilon

Proteins:
Glycerol-3-phosphate dehydrogenase [NAD(+)], cytoplasmic (GPD1, P21695); 1-Acyl-sn-glycerol-3-phosphate acyltransferase epsilon (AGPAT5, Q9NUQ2); Phosphatidate cytidylyltransferase 2 (CDS2, O95674); CDP-diacylglycerol--glycerol-3-phosphate 3-phosphatidyltransferase, mitochondrial (PGS1, Q32NB8); Phosphatidylglycerophosphatase and protein-tyrosine phosphatase 1 (PTPMT1, Q8WUK0); Cardiolipin synthase (CRLS1, Q9UJA2); Glycerol-3-phosphate acyltransferase

Genes in the diagram:
GPAM

Metabolites:
Anteisopentadecanoyl-CoA; CDP-DG(18:0/18:0); Coenzyme A; Cytidine monophosphate; Cytidine triphosphate; Decanoyl-CoA; Dihydroxyacetone phosphate; Glycerol 3-phosphate; Hydrogen Ion; LysoPA(10:0/0:0); NAD; NADH; PA(10:0/a-15:0); PG(16:0/16:0); Phosphate; Pyrophosphate; Water

Description:
Cardiolipin (CL) is an important component of the inner mitochondrial membrane where it constitutes about 20% of the total lipid composition. It is essential for the optimal function of numerous enzymes that are involved in mitochondrial energy metabolism (Wikipedia). Cardiolipin biosynthesis occurs mainly in the mitochondria, but there also exists an alternative synthesis route for CDP-diacylglycerol that takes place in the endoplasmic reticulum. This second route may supplement this pathway. All membrane-localized enzymes are coloured dark green in the image. First, dihydroxyacetone phosphate (or glycerone phosphate) from glycolysis is used by the cytosolic enzyme glycerol-3-phosphate dehydrogenase [NAD(+)] to synthesize sn-glycerol 3-phosphate. Second, the mitochondrial outer membrane enzyme glycerol-3-phosphate acyltransferase esterifies an acyl-group to the sn-1 position of sn-glycerol 3-phosphate to form 1-acyl-sn-glycerol 3-phosphate (lysophosphatidic acid or LPA). Third, the enzyme 1-acyl-sn-glycerol-3-phosphate acyltransferase converts LPA into phosphatidic acid (PA or 1,2-diacyl-sn-glycerol 3-phosphate) by esterifying an acyl-group to the sn-2 position of the glycerol backbone. PA is then transferred to the inner mitochondrial membrane to continue cardiolipin synthesis. Fourth, magnesium-dependent phosphatidate cytidylyltransferase catalyzes the conversion of PA into CDP-diacylglycerol. Fifth, CDP-diacylglycerol--glycerol-3-phosphate 3-phosphatidyltransferase synthesizes phosphatidylglycerophosphate (PGP). Sixth, phosphatidylglycerophosphatase and protein-tyrosine phosphatase dephosphorylates PGP to form phosphatidylglycerol (PG). Last, cardiolipin synthase catalyzes the synthesis of cardiolipin by transferring a phosphatidyl group from a second CDP-diacylglycerol to PG. It requires a divalent metal cation cofactor.

References:
PMID 16678169, PMID 21173190, PMID 22409430, PMID 18238778, PMID 16460752